Reactions with no subsystem in an organism or community that the file does not name (part 1 of 8)
Subsystem of iJB1325_HP (AgileBioFoundry/AspergillusQ4Milestone), a genome-scale metabolic model of an organism or community that the file does not name. It holds 1496 reactions and 1153 genes.

1. aldose-1-epimerase (r4), EC 5.1.3.3
   beta-D-Fructose <=> D-Fructose  (cytoplasm)
   Genes: 56084

2. Hexokinase (r186a), EC 2.7.1.1
   ATP + D-Fructose => ADP + beta-D-Fructose 6-phosphate  (cytoplasm)
   Genes: hxkA or 134301

3. Glucose-6-phosphate isomerase (r7), EC 5.3.1.9
   alpha-D-Glucose 6-phosphate <=> beta-D-Fructose 6-phosphate  (cytoplasm)
   Genes: pgiA

4. Glucose-6-phosphate isomerase (r8), EC 5.3.1.9
   beta-D-Glucose 6-phosphate <=> beta-D-Fructose 6-phosphate  (cytoplasm)
   Genes: pgiA

5. 6-phosphofructokinase (Phosphofructokinase I) (r10), EC 2.7.1.11
   ATP + beta-D-Fructose 6-phosphate => ADP + beta-D-Fructose 1,6-bisphosphate  (cytoplasm)
   Genes: pfkA

6. Fructose-2,6-bisphosphatase (r11), EC 3.1.3.11
   beta-D-Fructose 1,6-bisphosphate + H2O => beta-D-Fructose 6-phosphate + Orthophosphate  (cytoplasm)
   Genes: 1146884

7. Transketolase (r28), EC 2.2.1.1
   D-Erythrose 4-phosphate + D-Xylulose 5-phosphate <=> beta-D-Fructose 6-phosphate + D-Glyceraldehyde 3-phosphate  (cytoplasm)
   Genes: tktA

8. Transaldolase (r29a), EC 2.2.1.2
   Sedoheptulose 7-phosphate + D-Glyceraldehyde 3-phosphate <=> D-Erythrose 4-phosphate + beta-D-Fructose 6-phosphate  (cytoplasm)
   Genes: 209713 or 40065

9. 3-deoxy-7-phosphoheptulonate synthase (r367), EC 2.5.1.54
   D-Erythrose 4-phosphate + H2O + Phosphoenolpyruvate => 2-Dehydro-3-deoxy-D-arabino-heptonate 7-phosphate + Orthophosphate  (cytoplasm)
   Genes: 196476

10. Pentafunctional arom polypeptide (contains: 3-dehydroquinate synthase, 3-dehydroquinate dehydratase (3-dehydroquinase), shikimate 5-dehydrogenase, shikimate kinase, and EPSP synthase) (r368), EC 4.2.3.4
   2-Dehydro-3-deoxy-D-arabino-heptonate 7-phosphate => 3-Dehydroquinate + Orthophosphate  (cytoplasm)
   Genes: 207929

11. Catabolic 3-dehydroquinase (3-dehydroquinate dehydratase) (r369), EC 4.2.1.10
   3-Dehydroquinate => 3-Dehydroshikimate + H2O  (cytoplasm)
   Genes: 207929

12. 5-dehydroshikimate dehydrase (r963), EC 4.2.1.10
   3-Dehydroshikimate <=> H2O + Protocatechuate  (cytoplasm)
   Genes: 207929

13. protocatechuate 3,4-dioxygenase (r964), EC 1.13.11.3
   Oxygen + Protocatechuate => 3-Carboxy-cis,cis-muconate  (cytoplasm)
   Genes: 1122880 or 1101078

14. 3-Carboxy-cis,cis-muconate cyclase (r965), EC 5.5.1.5
   3-Carboxy-cis,cis-muconate <=> 3-Carboxymuconolactone  (cytoplasm)
   Genes: 172633

15. 3-carboxymuconolactone decarboxylase (r966), EC 4.1.1.44
   3-Carboxymuconolactone => CO2 + 3-Oxoadipate enol-lactone  (cytoplasm)
   Genes: 191430 or 1181450

16. muconolactone delta-isomerase (r962), EC 5.3.3.4
   Muconolactone <=> 3-Oxoadipate enol-lactone  (cytoplasm)
   Genes: 1226615

17. 3-oxoadipate enol-lactonase (r967), EC 3.1.1.24
   H2O + 3-Oxoadipate enol-lactone <=> 3-Oxoadipate  (cytoplasm)
   Genes: 44810 or 180211

18. maleylacetate reductase (r973), EC 1.3.1.32
   2-Maleylacetate + NADPH <=> 3-Oxoadipate + NADP+  (cytoplasm)
   Genes: 44532 or 48257

19. Quinate 5-dehydrogenase (r371), EC 1.1.1.24
   3-Dehydroshikimate + NADH => NAD+ + Shikimate  (cytoplasm)
   Genes: 44404 or 51457

20. Shikimate kinase I, II (r373), EC 2.7.1.71
   ATP + Shikimate => ADP + Shikimate 3-phosphate  (cytoplasm)
   Genes: 207929

21. 3-phosphoshikimate-1-carboxyvinyltransferase (r374), EC 2.5.1.19
   Phosphoenolpyruvate + Shikimate 3-phosphate => 5-O-(1-Carboxyvinyl)-3-phosphoshikimate + Orthophosphate  (cytoplasm)
   Genes: 207929

22. Chorismate synthase (r375), EC 4.2.3.5
   5-O-(1-Carboxyvinyl)-3-phosphoshikimate => Chorismate + Orthophosphate  (cytoplasm)
   Genes: 1039502

23. Aminodeoxychorismate synthase (r82), EC 6.3.5.8
   Chorismate + L-Glutamine => 4-Amino-4-deoxychorismate + L-Glutamate  (cytoplasm)
   Genes: 194156

24. Aminodeoxychorismate lyase (r83), EC 4.1.3.38
   4-Amino-4-deoxychorismate => 4-Aminobenzoate + Pyruvate  (cytoplasm)
   Genes: 194156

25. Dihydropteroate synthase (r84), EC 2.5.1.15
   2-Amino-7,8-dihydro-4-hydroxy-6-(diphosphooxymethyl)pteridine + 4-Aminobenzoate => Dihydropteroate + Pyrophosphate  (cytoplasm)
   Genes: 49007

26. Dihydrofolate synthase (r86), EC 6.3.2.12
   ATP + Dihydropteroate + L-Glutamate => ADP + 7,8-Dihydrofolate + Orthophosphate  (cytoplasm)
   Genes: 50605

27. Dihydrofolate reductase (r87), EC 1.5.1.5
   7,8-Dihydrofolate + NADPH <=> NADP+ + Tetrahydrofolate  (cytoplasm)
   Genes: 47150

28. Tetrahydrofolylpolyglutamate synthase (r88), EC 6.3.2.17
   ATP + L-Glutamate + Tetrahydrofolate => ADP + Orthophosphate + Tetrahydrofolyl-[Glu](n)  (cytoplasm)
   Genes: 174911 or 54580 or 122883

29. Glycine hydroxymethyltransferase/serine hydroxymethyltransferase (r298), EC 2.1.2.1
   L-Serine + Tetrahydrofolate <=> Glycine + H2O + 5,10-Methylenetetrahydrofolate  (cytoplasm)
   Genes: 56462

30. Threonine aldolase (r301), EC 4.1.2.5
   Acetaldehyde + Glycine <=> L-Threonine  (cytoplasm)
   Genes: 56260 or 1210554

31. Threonine dehydrogenase (r311), EC 1.1.1.103
   H2O + NAD+ + L-Threonine => Acetate + Glycine + NADH  (cytoplasm)
   Genes: 189384

32. Acetate kinase (r60), EC 2.7.2.1
   Acetate + ATP <=> Acetyl phosphate + ADP  (cytoplasm)
   Genes: 1122220

33. Phosphoketolase (r1273), EC 4.1.2.9
   Orthophosphate + D-Xylulose 5-phosphate <=> Acetyl phosphate + H2O + D-Glyceraldehyde 3-phosphate  (cytoplasm)
   Genes: 1185167

34. Fructose-bisphosphate aldolase (r12a), EC 4.1.2.13
   beta-D-Fructose 1,6-bisphosphate <=> D-Glyceraldehyde 3-phosphate + Glycerone phosphate  (cytoplasm)
   Genes: 1145051

35. Triosephosphate isomerase (r13a), EC 5.3.1.1
   Glycerone phosphate <=> D-Glyceraldehyde 3-phosphate  (cytoplasm)
   Genes: tpiA or 206602

36. Glyceraldehyde 3-phosphate dehydrogenase (r14), EC 1.2.1.12
   NAD+ + Orthophosphate + D-Glyceraldehyde 3-phosphate <=> 1,3-Bisphospho-D-glycerate + NADH  (cytoplasm)
   Genes: gpdA

37. Phosphoglycerate kinase (r15), EC 2.7.2.3
   1,3-Bisphospho-D-glycerate + ADP <=> 3-Phospho-D-glycerate + ATP  (cytoplasm)
   Genes: 1148178

38. Phosphoglycerate mutase (r16a), EC 5.4.2.1
   3-Phospho-D-glycerate <=> 2-Phospho-D-glycerate  (cytoplasm)
   Genes: 1145895 or 40937 or 49543

39. Phosphopyruvate hydratase (enolase) (r17), EC 4.2.1.11
   2-Phospho-D-glycerate <=> H2O + Phosphoenolpyruvate  (cytoplasm)
   Genes: 1113563

40. Pyruvate kinase (r18), EC 2.7.1.40
   ADP + Phosphoenolpyruvate => ATP + Pyruvate  (cytoplasm)
   Genes: pkiA

41. Pyruvate carboxylase (r19), EC 6.4.1.1
   ATP + CO2 + H2O + Pyruvate => ADP + Oxaloacetate + Orthophosphate  (cytoplasm)
   Genes: pyc

42. Phosphoenolpyruvate carboxykinase (ATP) (r21), EC 4.1.1.49
   ATP + Oxaloacetate => ADP + CO2 + Phosphoenolpyruvate  (cytoplasm)
   Genes: 1147250

43. Malate dehydrogenase (r45a), EC 1.1.1.37
   (S)-Malate + NAD+ <=> NADH + Oxaloacetate  (cytoplasm)
   Genes: 1143651 or 48047 or 212768

44. Oxaloacetate acetylhydrolase (r51), EC 3.7.1.1
   H2O + Oxaloacetate => Acetate + Oxalate  (cytoplasm)
   Genes: oahA or DMML

45. Acetyl-CoA synthase (r116), EC 6.2.1.1
   Acetate + ATP + CoA => Acetyl coenzyme A + AMP + Pyrophosphate  (cytoplasm)
   Genes: 1146906

46. Acetyl-CoA hydrolase (r117), EC 3.1.2.1
   Acetyl coenzyme A + H2O => Acetate + CoA  (cytoplasm)

47. Inferred reaction from \citet{Karanth79} (r1192)
   4-Coumarate + H2O <=> 4-Hydroxybenzaldehyde + Acetate  (cytoplasm)

48. 4-hydroxybenzaldehyde dehydrogenase (r398), EC 1.2.1.64
   4-Hydroxybenzaldehyde + H2O + NAD+ <=> 4-Hydroxybenzoic acid + NADH  (cytoplasm)
   Genes: 1150129

49. 4-hydroxybenzoate 3-hydroxylase (r399), EC 1.14.13.33
   4-Hydroxybenzoic acid + NADPH + Oxygen => H2O + NADP+ + Protocatechuate  (cytoplasm)
   Genes: 1125576 or 1143050

50. 4-hydroxybenzoate polyprenyltransferase (r2338), EC 2.5.1.39
   4-Hydroxybenzoic acid + all-trans-nonaprenyl diphosphate => 4-hydroxy-3-all-trans-nonaprenylbenzoic acid + Pyrophosphate  (cytoplasm)
   Genes: 1126069

51. Monooxygenase (r2339), EC 1.14.13.-
   4-hydroxy-3-all-trans-nonaprenylbenzoic acid + NADPH + Oxygen => 3-nonaprenyl-4,5-dihydroxybenzoic acid + H2O + NADP+  (cytoplasm)
   Genes: 1182508

52. O-methyltransferase (r2340), EC 2.1.1.114
   3-nonaprenyl-4,5-dihydroxybenzoic acid + S-Adenosyl-L-methionine => 3-nonaprenyl-4-hydroxy-5-methoxybenzoic acid + S-Adenosyl-L-homocysteine  (cytoplasm)
   Genes: 1222713 and 1112735

53. Unknown decarboxylase (r2341), EC 4.1.1.-
   3-nonaprenyl-4-hydroxy-5-methoxybenzoic acid => 2-methoxy-6-(all-trans-nonaprenyl)phenol + CO2  (cytoplasm)

54. Monooxygenase (r2342), EC 1.14.18.-
   2-methoxy-6-(all-trans-nonaprenyl)phenol + NADPH + Oxygen => 2-methoxy-6-all-trans-nonaprenylhydroquinone + H2O + NADP+  (cytoplasm)

55. 2-methoxy-6-polyprenyl-1,4-benzoquinol methylase (r2343), EC 2.1.1.201
   2-methoxy-6-all-trans-nonaprenylhydroquinone + S-Adenosyl-L-methionine => 2-methoxy-3-methyl-6-all-trans-nonaprenylhydroquinone + S-Adenosyl-L-homocysteine  (cytoplasm)
   Genes: 1127991

56. Monooxygenase (r2344), EC 1.14.99.-
   2-methoxy-3-methyl-6-all-trans-nonaprenylhydroquinone + NADPH + Oxygen => 3-demethylubiquinol-9 + H2O + NADP+  (cytoplasm)
   Genes: 1121016

57. Adenosylhomocysteinase (S-adenosyl-l-homocysteine hydrolase) (r365), EC 3.3.1.1
   H2O + S-Adenosyl-L-homocysteine => Adenosine + L-Homocysteine  (cytoplasm)
   Genes: 208343

58. Purine nucleoside hydrolase (r453), EC 3.2.2.1
   Adenosine + H2O => Adenine + D-Ribose  (cytoplasm)
   Genes: 55818

59. AMP nucleosidase (r452), EC 3.2.2.4
   AMP + H2O <=> Adenine + D-Ribose 5-phosphate  (cytoplasm)
   Genes: 55818

60. Adenine deaminase (r455), EC 3.5.4.2
   Adenine + H2O => Hypoxanthine + Ammonia  (cytoplasm)
   Genes: 1183318 or 183577

61. Purine nucleotide phosphorylase, xanthosine phosphorylase (r459), EC 2.4.2.1
   Deoxyinosine + Orthophosphate <=> 2-Deoxy-D-ribose 1-phosphate + Hypoxanthine  (cytoplasm)
   Genes: gndB

62. Purine nucleotide phosphorylase, xanthosine phosphorylase (r457), EC 2.4.2.1
   Deoxyadenosine + Orthophosphate <=> Adenine + 2-Deoxy-D-ribose 1-phosphate  (cytoplasm)
   Genes: gndB

63. Adenine phosphoribosyltransferase (r524), EC 2.4.2.7
   Adenine + 5-Phospho-alpha-D-ribose 1-diphosphate => AMP + Pyrophosphate  (cytoplasm)
   Genes: 54445

64. Purine nucleotide phosphorylase, xanthosine phosphorylase (r528), EC 2.4.2.1
   Adenine + D-Ribose 1-phosphate => Adenosine + Orthophosphate  (cytoplasm)
   Genes: 209924

65. Adenosine deaminase (r454), EC 3.5.4.4
   Adenosine + H2O => Inosine + Ammonia  (cytoplasm)
   Genes: 183577 or 1221219

66. Purine nucleotide phosphorylase, xanthosine phosphorylase (r462), EC 2.4.2.1
   Inosine + Orthophosphate => Hypoxanthine + D-Ribose 1-phosphate  (cytoplasm)
   Genes: gndB

67. Xanthine dehydrogenase (r464), EC 1.17.1.4
   H2O + Hypoxanthine + NAD+ <=> NADH + Xanthine  (cytoplasm)
   Genes: 1186677 or 1111104

68. Purine nucleotide phosphorylase, xanthosine phosphorylase (r472), EC 2.4.2.1
   Orthophosphate + Xanthosine <=> D-Ribose 1-phosphate + Xanthine  (cytoplasm)
   Genes: gndB

69. Phosphoglucomutase (r157), EC 5.4.2.2
   D-Ribose 5-phosphate <=> D-Ribose 1-phosphate  (cytoplasm)
   Genes: 1145070

70. Purine nucleotide phosphorylase, xanthosine phosphorylase (r529), EC 2.4.2.1
   Guanine + D-Ribose 1-phosphate => Guanosine + Orthophosphate  (cytoplasm)
   Genes: 209924

71. purine nucleosidase (r466), EC 3.2.2.1
   Guanosine + Orthophosphate <=> Guanine + D-Ribose 5-phosphate  (cytoplasm)
   Genes: 55818

72. Guanine aminohydrolase (r468), EC 3.5.4.3
   Guanine + H2O => Ammonia + Xanthine  (cytoplasm)
   Genes: 38774 or 184651

73. Xanthine dehydrogenase (purine hydroxylase I) (r473), EC 1.17.1.4
   H2O + NAD+ + Xanthine <=> NADH + Uric acid  (cytoplasm)
   Genes: 1111104 or 213042

74. Uricase (r474), EC 1.7.3.3
   H2O + Oxygen + Uric acid => Hydrogen peroxide + 5-Hydroxyisourate  (cytoplasm)
   Genes: 1144962 or 51359

75. Hydroxyisourate hydrolase + spontaneous conversion (r475), EC 3.5.2.17
   H2O + 5-Hydroxyisourate => Allantoin + CO2  (cytoplasm)
   Genes: 1182082 and 1145017

76. Allantoinase (r476), EC 3.5.2.5
   Allantoin + H2O <=> Allantoate  (cytoplasm)
   Genes: 1156307

77. Allantoicase (r477), EC 3.5.3.4
   Allantoate + H2O <=> (-)-Ureidoglycolate + Urea  (cytoplasm)
   Genes: 1088554

78. Ureidoglycolate hydrolase (r478), EC 3.5.3.19
   H2O + (-)-Ureidoglycolate => CO2 + Glyoxylate + 2 Ammonia  (cytoplasm)
   Genes: 193909

79. Alanine-glyoxylate transaminase (r300), EC 2.6.1.44
   L-Alanine + Glyoxylate <=> Glycine + Pyruvate  (cytoplasm)
   Genes: 50140

80. Aminomethyltransferase (2.1.2.10, 1.4.4.2 and 1.8.1.4 lumped) (r299)
   Glycine + NAD+ + Tetrahydrofolate => CO2 + 5,10-Methylenetetrahydrofolate + NADH + Ammonia  (cytoplasm)
   Genes: 210951 or 122951

81. Methylenetetrahydrofolate dehydrogenase (NAD+) (r93), EC 1.5.1.15
   5,10-Methylenetetrahydrofolate + NAD+ <=> 5,10-Methenyltetrahydrofolate + NADH  (cytoplasm)
   Genes: 214561

82. Methenyltetrahydrofolate cyclohydrolase (r94), EC 3.5.4.9
   H2O + 5,10-Methenyltetrahydrofolate <=> 10-Formyltetrahydrofolate  (cytoplasm)
   Genes: 47150

83. 5-formyltetrahydrofolate deformylase (r95), EC 3.5.1.10
   10-Formyltetrahydrofolate + H2O => Formate + Tetrahydrofolate  (cytoplasm)
   Genes: 196101

84. Formaldehyde dehydrogenase (r54), EC 1.2.1.46
   Formaldehyde + H2O + NAD+ <=> Formate + NADH  (cytoplasm)
   Genes: 44975

85. Formate oxidase (r55), EC 1.2.1.2
   Formate + Oxygen => CO2 + Hydrogen peroxide  (cytoplasm)
   Genes: 124156

86. N-formylanthranilate deformylase (r1208), EC 3.5.1.9
   H2O + N-Formylanthranilate <=> Anthranilate + Formate  (cytoplasm)
   Genes: 1168883

87. anthranilate 3-monooxygenase (deaminating); Anthranilate hydroxylase (r403), EC 1.14.13.35
   Anthranilate + NADPH + Oxygen => 2,3-Dihydroxybenzoate + NADP+ + Ammonia  (cytoplasm)
   Genes: 1102165

88. 2,3-Dihydroxybenzoate carboxylyase (dhbD); o-Pyrocatechuic acid carboxy-lyase (r404), EC 4.1.1.46
   2,3-Dihydroxybenzoate => Catechol + CO2  (cytoplasm)
   Genes: 1157992 or 36964

89. catechol 1,2-dioxygenase (r960), EC 1.13.11.1
   Catechol + Oxygen => cis,cis-Muconate  (cytoplasm)
   Genes: 1184538

90. muconate cycloisomerase (r961), EC 5.5.1.1
   cis,cis-Muconate <=> Muconolactone  (cytoplasm)
   Genes: sodA

91. Anthranilate phosphoribosyl transferase (r382), EC 2.4.2.18
   Anthranilate + 5-Phospho-alpha-D-ribose 1-diphosphate => N-(5-Phospho-D-ribosyl)anthranilate + Pyrophosphate  (cytoplasm)
   Genes: 1162749

92. N-(5'-phosphoribosyl)-anthranilate isomerase (trpC) (r383), EC 5.3.1.24
   N-(5-Phospho-D-ribosyl)anthranilate <=> 1-(2-Carboxyphenylamino)-1-deoxy-D-ribulose 5-phosphate  (cytoplasm)
   Genes: trpC

93. Indoleglycerol phosphate synthase (trpC) (r384), EC 4.1.1.48
   1-(2-Carboxyphenylamino)-1-deoxy-D-ribulose 5-phosphate => CO2 + H2O + Indoleglycerol phosphate  (cytoplasm)
   Genes: trpC

94. Tryptophan synthase (r385), EC 4.2.1.20
   Indoleglycerol phosphate + L-Serine => H2O + D-Glyceraldehyde 3-phosphate + L-Tryptophan  (cytoplasm)
   Genes: 1106063 or 43841 or 183278

95. Transketolase (r27), EC 2.2.1.1
   D-Ribose 5-phosphate + D-Xylulose 5-phosphate <=> Sedoheptulose 7-phosphate + D-Glyceraldehyde 3-phosphate  (cytoplasm)
   Genes: tktA

96. chemical reaction (r63)
   D-Glyceraldehyde 3-phosphate => Methylglyoxal + Orthophosphate  (cytoplasm)

97. D-Lactaldehyde dehydrogenase (Methylglyoxal reductase) (MGR I) (r64), EC 1.1.1.78
   Methylglyoxal + NADPH <=> D-Lactaldehyde + NADP+  (cytoplasm)
   Genes: 1127368 or AldA

98. Lactaldehyde dehydrogenase (r65), EC 1.2.1.22
   H2O + D-Lactaldehyde + NAD+ <=> D-Lactate + NADH  (cytoplasm)
   Genes: AldA

99. D-lactate dehydrogenase (r66), EC 1.1.1.28
   D-Lactate + NAD+ <=> NADH + Pyruvate  (cytoplasm)
   Genes: 51812

100. Pyruvate decarboxylase (r58a), EC 4.1.1.1
   Pyruvate => Acetaldehyde + CO2  (cytoplasm)
   Genes: 1088723 or 1131969 or 189097

101. Alcohol dehydrogenase (r113a), EC 1.1.1.1
   Ethanol + NAD+ <=> Acetaldehyde + NADH  (cytoplasm)
   Genes: adhA or 46038 or 205557 or 170152 or 206534 or 174157 or 1153588 or 190222 or 177276 or 43351 or 179042 or 195091 or 44729 or 1149680 or 42017 or 41439 or 41421 or 40925

102. Aldehyde dehydrogenase (NAD+) (r115a), EC 1.2.1.5, 1.2.1.3
   Acetaldehyde + H2O + NAD+ => Acetate + NADH  (cytoplasm)
   Genes: AldA or 57028 or 37719 or 57243 or 187856

103. Cysteine synthase (cysB) (O-acetylserine sulfhydrylase) (r284), EC 2.5.1.47
   O-Acetyl-L-serine + Hydrogen sulfide <=> Acetate + L-Cysteine  (cytoplasm)
   Genes: 1122799 or 184767 or 181861 or 193596

104. Cystathionine gamma-synthase (r356), EC 2.5.1.48
   L-Cysteine + O-Acetyl-L-homoserine <=> Acetate + L-Cystathionine  (cytoplasm)
   Genes: 1117808 or 1095295

105. O-acetylhomoserine (thiol)-lyase (r357), EC 2.5.1.49
   Methanethiol + O-Acetyl-L-homoserine <=> Acetate + L-Methionine  (cytoplasm)
   Genes: 1161640

106. Methionine synthase (r362), EC 2.1.1.13
   L-Homocysteine + 5-Methyltetrahydrofolate <=> L-Methionine + Tetrahydrofolate  (cytoplasm)
   Genes: 1146684

107. S-adenosylmethionine synthetase (r363), EC 2.5.1.6
   ATP + H2O + L-Methionine => Orthophosphate + Pyrophosphate + S-Adenosyl-L-methionine  (cytoplasm)
   Genes: 175387 and 1148202

108. S-adenosylmethionine decarboxylase (r271), EC 4.1.1.50
   Intracellular protons + S-Adenosyl-L-methionine => CO2 + S-Adenosylmethioninamine  (cytoplasm)
   Genes: 54311

109. Spermidine synthase (r2308), EC 2.5.1.16
   S-Adenosylmethioninamine + Putrescine => 5'-S-methyl-5'-thioadenosine + Intracellular protons + Spermidine  (cytoplasm)
   Genes: 1148428

110. Glutathione peroxidase (r422), EC 1.11.1.9
   4 Intracellular protons + Oxygen + Oxidized glutathione => Hydrogen peroxide + 2 Glutathione  (cytoplasm)
   Genes: 1158604

111. Formaldehyde dehydrogenase (glutathione) (r61), EC 1.2.1.1
   Formaldehyde + NAD+ + Glutathione <=> S-Formylglutathione + NADH  (cytoplasm)
   Genes: 173994

112. S-formylglutathione hydrolase (r2847)
   S-Formylglutathione + H2O => Formate + Glutathione  (cytoplasm)
   Genes: 1174141

113. DBP synthase (r2703), EC 4.1.99.12
   D-Ribulose 5-phosphate <=> 2-hydroxy-3-oxobutyl phosphate + Formate  (cytoplasm)
   Genes: 1228883

114. Lumazine synthase (r2707), EC 2.5.1.78
   2-hydroxy-3-oxobutyl phosphate + 5-amino-6-(D-ribitylamino)uracil => 6,7-dimethyl-8-(1-D-ribityl)lumazine + 2 H2O + Orthophosphate  (cytoplasm)
   Genes: 1188729

115. Riboflavin synthase (r2708), EC 2.5.1.9
   6,7-dimethyl-8-(1-D-ribityl)lumazine => 5-amino-6-(D-ribitylamino)uracil + Riboflavin  (cytoplasm)
   Genes: 1147898

116. Formate oxidase (r2800)
   Formate + Oxygen => CO2 + Hydrogen peroxide  (cytoplasm)
   Genes: 1153822 or 1210645

117. Lactoylglutathione lyase (glyoxylase I) (r67), EC 4.4.1.5
   Methylglyoxal + Glutathione <=> S-D-Lactoylglutathione  (cytoplasm)
   Genes: 37996 or 38904 or 52241

118. Hydroxyacylglutathione hydrolase (glyoxylase II) (r68a), EC 3.1.2.6
   H2O + S-D-Lactoylglutathione => D-Lactate + Glutathione  (cytoplasm)
   Genes: 1156430 or 214187

119. Acetyl-CoA carboxylase (ACC) / biotin carboxylase (r559), EC 6.4.1.2
   Acetyl coenzyme A + Carboxybiotin-carboxyl-carrier protein + Intracellular protons => Biotin-carboxyl-carrier protein + Malonyl coenzyme A  (cytoplasm)
   Genes: AccA

120. Biotin carboxylase (r560), EC 6.3.4.14
   ATP + Biotin-carboxyl-carrier protein + CO2 + H2O => ADP + Carboxybiotin-carboxyl-carrier protein + Intracellular protons + Orthophosphate  (cytoplasm)
   Genes: AccA

121. 3-oxoacyl-[acyl-carrier-protein] synthase (r588), EC 2.3.1.41
   Dodecanoyl-[acyl-carrier protein] + Intracellular protons + Malonyl-[acyl-carrier protein] => Acyl-carrier protein + 3-oxotetradecanoyl-[acyl-carrier protein] + CO2  (cytoplasm)
   Genes: 55650 or 41604

122. Malonyl transferase (r561), EC 2.3.1.39
   Acyl-carrier protein + Malonyl coenzyme A => CoA + Malonyl-[acyl-carrier protein]  (cytoplasm)
   Genes: 190484

123. 3-oxoacyl-[acyl-carrier-protein] synthase (r563), EC 2.3.1.41
   Acetyl-[acyl-carrier protein] + Malonyl-[acyl-carrier protein] => Acetoacetyl [acyl-carrier protein] + Acyl-carrier protein + CO2  (cytoplasm)
   Genes: 55650 or 41604

124. 3-oxoacyl-[acyl-carrier-protein] reductase (r564), EC 1.1.1.100
   Acetoacetyl [acyl-carrier protein] + NADPH => 3-hydroxybutanoyl-[acyl-carrier protein] + NADP+  (cytoplasm)
   Genes: 35566 or 45652 or 43929 or 1161274 or 124830 or 189865 or 49639 or 44744 or 124614 or 185180 or 187979

125. Fatty-acid synthase (r565), EC 2.3.1.85
   3-hydroxybutanoyl-[acyl-carrier protein] => But-2-enoyl-[acyl-carrier protein] + H2O  (cytoplasm)
   Genes: 47227 and 188253 and 189622

126. Enoyl-ACP reductase (r566), EC 1.3.1.9
   But-2-enoyl-[acyl-carrier protein] + NADPH => Butanoyl-[acyl-carrier protein] + NADP+  (cytoplasm)
   Genes: 209754 or 56395 or 190311

127. 3-oxoacyl-[acyl-carrier-protein] synthase (r568), EC 2.3.1.41
   Butanoyl-[acyl-carrier protein] + Malonyl-[acyl-carrier protein] => Acyl-carrier protein + 3-oxohexanoyl-[acyl-carrier protein] + CO2  (cytoplasm)
   Genes: 55650 or 41604

128. [ACP]acetyltransferase (r562), EC 2.3.1.38
   Acetyl coenzyme A + Acyl-carrier protein => Acetyl-[acyl-carrier protein] + CoA  (cytoplasm)
   Genes: 43740

129. Fatty-acid synthase (r567), EC 2.3.1.85
   Acetyl-[acyl-carrier protein] + Malonyl-[acyl-carrier protein] + 2 NADPH => Acyl-carrier protein + Butanoyl-[acyl-carrier protein] + CO2 + H2O + 2 NADP+  (cytoplasm)
   Genes: 47227 and 188253 and 189622

130. [ACP]acetyltransferase (r1224), EC 2.3.1.38
   Acyl-carrier protein + Propanoyl-CoA => CoA + Propanoyl-[acyl-carrier protein]  (cytoplasm)
   Genes: 43740

131. 3-oxoacyl-[acyl-carrier-protein] synthase (r1225), EC 2.3.1.41
   Malonyl-[acyl-carrier protein] + Propanoyl-[acyl-carrier protein] => Acyl-carrier protein + 3-oxopentanoyl-[acyl-carrier protein] + CO2  (cytoplasm)
   Genes: 55650 or 41604

132. [ACP]acetyltransferase (r631), EC 2.3.1.38
   Butanoyl-[acyl-carrier protein] + CoA <=> Acyl-carrier protein + Butanoyl-CoA  (cytoplasm)
   Genes: 43740

133. [ACP]acetyltransferase (r632), EC 2.3.1.38
   Hexanoyl-[acyl-carrier protein] + CoA <=> Acyl-carrier protein + Hexanoyl-CoA  (cytoplasm)
   Genes: 43740

134. [ACP]acetyltransferase (r633), EC 2.3.1.38
   Octanoyl-[acyl-carrier protein] + CoA <=> Acyl-carrier protein + Octanoyl-CoA  (cytoplasm)
   Genes: 43740

135. [ACP]acetyltransferase (r634), EC 2.3.1.38
   Decanoyl-[acyl-carrier protein] + CoA <=> Acyl-carrier protein + Decanoyl-CoA  (cytoplasm)
   Genes: 43740

136. [ACP]acetyltransferase (r635), EC 2.3.1.38
   Dodecanoyl-[acyl-carrier protein] + CoA <=> Acyl-carrier protein + Dodecanoyl-CoA  (cytoplasm)
   Genes: 43740

137. [ACP]acetyltransferase (r636), EC 2.3.1.38
   Tetradecanoyl-[acyl-carrier protein] + CoA <=> Acyl-carrier protein + Tetradecanoyl-CoA  (cytoplasm)
   Genes: 43740

138. [ACP]acetyltransferase (r637), EC 2.3.1.38
   Tetradecenoyl-[acyl-carrier protein] + CoA <=> Acyl-carrier protein + Tetradecenoyl-CoA  (cytoplasm)
   Genes: 43740

139. [ACP]acetyltransferase (r638), EC 2.3.1.38
   Pentadecanoic acid-[acyl-carrier protein] + CoA <=> Acyl-carrier protein + Pentadecanoyl-CoA  (cytoplasm)
   Genes: 43740

140. [ACP]acetyltransferase (r639), EC 2.3.1.38
   Hexadecanoyl-[acyl-carrier protein] + CoA <=> Acyl-carrier protein + Hexadecanoyl-CoA  (cytoplasm)
   Genes: 43740

141. [ACP]acetyltransferase (r640), EC 2.3.1.38
   Palmitoyl-[acyl-carrier protein] + CoA <=> Acyl-carrier protein + Hexadecenoyl-CoA  (cytoplasm)
   Genes: 43740

142. [ACP]acetyltransferase (r641), EC 2.3.1.38
   Hexadecadienoyl-[acyl-carrier protein] + CoA <=> Acyl-carrier protein + Hexadecadienoyl-CoA  (cytoplasm)
   Genes: 43740

143. [ACP]acetyltransferase (r642), EC 2.3.1.38
   Heptadecanoic acid-[acyl-carrier protein] + CoA <=> Acyl-carrier protein + Heptadecanoyl-CoA  (cytoplasm)
   Genes: 43740

144. [ACP]acetyltransferase (r985), EC 2.3.1.38
   Heptadecenoyl-[acyl-carrier protein] + CoA <=> Acyl-carrier protein + Heptadecenoyl-CoA  (cytoplasm)
   Genes: 43740

145. [ACP]acetyltransferase (r643), EC 2.3.1.38
   Octadecanoyl-[acyl-carrier protein] + CoA <=> Acyl-carrier protein + Octadecanoyl-CoA  (cytoplasm)
   Genes: 43740

146. [ACP]acetyltransferase (r644), EC 2.3.1.38
   Octadecenoyl-[acyl-carrier protein] + CoA <=> Acyl-carrier protein + Octadecenoyl-CoA  (cytoplasm)
   Genes: 43740

147. [ACP]acetyltransferase (r645), EC 2.3.1.38
   Octadecadienoyl-[acyl-carrier protein] + CoA <=> Acyl-carrier protein + Octadecadienoyl-CoA  (cytoplasm)
   Genes: 43740

148. [ACP]acetyltransferase (r646), EC 2.3.1.38
   Octadecatrienoic acid-[acyl-carrier protein] + CoA <=> Acyl-carrier protein + Octadecatrienoyl-CoA  (cytoplasm)
   Genes: 43740

149. [ACP]acetyltransferase (r647), EC 2.3.1.38
   Nonadecanoyl-[acyl-carrier protein] + CoA <=> Acyl-carrier protein + Nonadecanoyl-CoA  (cytoplasm)
   Genes: 43740

150. [ACP]acetyltransferase (r648), EC 2.3.1.38
   Nonadecenoyl-[acyl-carrier protein] + CoA <=> Acyl-carrier protein + Nonadecenoyl-CoA  (cytoplasm)
   Genes: 43740

151. [ACP]acetyltransferase (r649), EC 2.3.1.38
   Nonadecadienoyl-[acyl-carrier protein] + CoA <=> Acyl-carrier protein + Nonadecadienoyl-CoA  (cytoplasm)
   Genes: 43740

152. [ACP]acetyltransferase (r650), EC 2.3.1.38
   Eicosanoyl-[acyl-carrier protein] + CoA <=> Acyl-carrier protein + Eicosanoyl-CoA  (cytoplasm)
   Genes: 43740

153. Carnitine O-acetyltransferase (r693), EC 2.3.1.7
   Eicosanoyl-CoA + Carnitine <=> Eicosanoyl-carnitine + CoA  (cytoplasm)
   Genes: 1169072

154. Carnitine O-acetyltransferase (r692), EC 2.3.1.7
   Nonadecadienoyl-CoA + Carnitine <=> Nonadecadienoyl-carnitine + CoA  (cytoplasm)
   Genes: 1169072

155. Carnitine O-acetyltransferase (r691), EC 2.3.1.7
   Nonadecenoyl-CoA + Carnitine <=> Nonadecenoyl-carnitine + CoA  (cytoplasm)
   Genes: 1169072

156. Carnitine O-acetyltransferase (r690), EC 2.3.1.7
   Nonadecanoyl-CoA + Carnitine <=> Nonadecanoyl-carnitine + CoA  (cytoplasm)
   Genes: 1169072

157. Carnitine O-acetyltransferase (r689), EC 2.3.1.7
   Octadecatrienoyl-CoA + Carnitine <=> Octadecatrienoyl-carnitine + CoA  (cytoplasm)
   Genes: 1169072

158. Carnitine O-acetyltransferase (r688), EC 2.3.1.7
   Octadecadienoyl-CoA + Carnitine <=> Octadecadienoyl-carnitine + CoA  (cytoplasm)
   Genes: 1169072

159. Carnitine O-acetyltransferase (r687), EC 2.3.1.7
   Octadecenoyl-CoA + Carnitine <=> Octadecenoyl-carnitine + CoA  (cytoplasm)
   Genes: 1169072

160. Ceramide synthase (r839), EC 2.3.1.24
   Octadecenoyl-CoA + Phytosphingosine(C18) => Cerebrin 1 (C18 phytosphingosin and C18:1 fatty acid) + CoA  (cytoplasm)
   Genes: 52868

161. Artificial reaction (r842)
   0.25 Cerebrin 1 (C18 phytosphingosin and C18:0 fatty acid) + 0.25 Cerebrin 1 (C18 phytosphingosin and C18:1 fatty acid) + 0.25 Cerebrin 1 (C20 phytosphingosin and C18:0 fatty acid) + 0.25 Cerebrin 1 (C20 phytosphingosin and C18:1 fatty acid) => Cerebrin 1 (Mixture of C18 and C20 phytosphingosin)  (cytoplasm)

162. Artificial reaction (Lipidsassemb)
   0.000223 Myristic acid [cytoplasm] + 0.00148 Palmitate [cytoplasm] + 0.000245 Stearate [cytoplasm] + 0.001678 Octadecenoate; Oleic acid [cytoplasm] + 0.001664 Octadecadienoate; Linoleic acid [cytoplasm] + 4.7e-05 Octadecatrienoate; α-linolenic acid [cytoplasm] + 3e-05 Cerebrin 1 (Mixture of C18 and C20 phytosphingosin) [cytoplasm] + 3.1e-05 Cerebrin 2 (Mixture of C18 and C20 sphingosin) [cytoplasm] + 0.001746 Cardiolipin [mitochondria] + 0.001009 Diacylglycerol [cytoplasm] + 0.007859 Digalactosyl-diacylglycerol [cytoplasm] + 0.010038 Ergosterolester [cytoplasm] + 0.034062 Ergosterol [cytoplasm] + 2.5e-05 Galactosylceramide (Mixture between GALCERA and GALCERB) [cytoplasm] + 2.4e-05 Glucocerebroside [cytoplasm] + 2.4e-05 Glucocerebroside 2 [cytoplasm] + 0.008912 Monoacylglycerol [cytoplasm] + 0.012374 Monoglucosyloxyoctadecenoic acid [cytoplasm] + 0.030053 Monogalactosyl-diacylglycerol [cytoplasm] + 0.015312 Phosphatidylcholine [cytoplasm] + 0.034807 Phosphatidylethanolamine [cytoplasm] + 0.000359 Phosphatidylserine [cytoplasm] + 0.010083 Triacylglycerol [cytoplasm] + 5e-06 Trigalactosyldimannosylinositol-P-ceramide [cytoplasm] => Artificial metabolite. The metabolites found in the biomass. Measured in grams [cytoplasm]

163. Artificial reaction (GROWTH)
   61 ATP [cytoplasm] + 0.38 Cellwall (1 g dry cellwall) [cytoplasm] + 0.00244 Deoxyribonucleic acid [cytoplasm] + 61 H2O [cytoplasm] + Artificial metabolite. The metabolites found in the biomass. Measured in grams [cytoplasm] + Artificial metabolite. A group of small molecules found in the biomass [cytoplasm] + 0.263 Protein [nucleus] + 0.01814 Ribonucleic acid [cytoplasm] => 61 ADP [cytoplasm] + A. niger biomass [cytoplasm] + 61 Orthophosphate [cytoplasm]

164. Ceramide synthase (r841), EC 2.3.1.24
   Octadecenoyl-CoA + Phytosphingosine(C20) => Cerebrin 1 (C20 phytosphingosin and C18:1 fatty acid) + CoA  (cytoplasm)
   Genes: 52868

165. Ceramide synthase (r844), EC 2.3.1.24
   Octadecenoyl-CoA + Sphinganine(C18) => Cerebrin 2 (C18 sphinganine and C18:1 fatty acid) + CoA  (cytoplasm)
   Genes: 52868

166. Artificial reaction (r847)
   0.25 Cerebrin 2 (C18 sphinganine and C18:0 fatty acid) + 0.25 Cerebrin 2 (C18 sphinganine and C18:1 fatty acid) + 0.25 Cerebrin 2 (C20 sphinganine and C18:0 fatty acid) + 0.25 Cerebrin 2 (C20 sphinganine and C18:1 fatty acid) => Cerebrin 2 (Mixture of C18 and C20 sphingosin)  (cytoplasm)

167. IPC synthase, mannosyl diphosphorylinositol ceramide synthase (r855), EC 2.-.-.-
   Cerebrin 2 (Mixture of C18 and C20 sphingosin) + 1-Phosphatidyl-D-myo-inositol => H2O + Inositol phosphorylceramide  (cytoplasm)

168. MIPC synthase (r856)
   GDP-mannose + Inositol phosphorylceramide => GDP + Mannose-inositol-P-ceramide  (cytoplasm)
   Genes: 189424 and 43578 and 210021

169. MIPC synthase (r857)
   GDP-mannose + Mannose-inositol-P-ceramide => Di-mannosyl-inositol-P-ceramide + GDP  (cytoplasm)
   Genes: 189424 and 43578 and 210021

170. Galactosyltransferase (r858), EC 2.4.1.-
   Di-mannosyl-inositol-P-ceramide + UDP-galactose (pyranose) => Galactosyl-Dimannosyl-inositol-P-ceramide + UDP  (cytoplasm)
   Genes: 170454

171. Galactosyltransferase (r859), EC 2.4.1.-
   Galactosyl-Dimannosyl-inositol-P-ceramide + UDP-galactose (pyranose) => Digalactosyl-dimannosyl-inositol-P-ceramide + UDP  (cytoplasm)
   Genes: 170454

172. Galactosyltransferase (r860), EC 2.4.1.-
   Digalactosyl-dimannosyl-inositol-P-ceramide + UDP-galactose (pyranose) => Trigalactosyldimannosylinositol-P-ceramide + UDP  (cytoplasm)
   Genes: 170454

173. 2-hydroxyacylsphingosine 1-beta-galactosyltransferase (r849), EC 2.4.1.45
   Cerebrin 2 (C18 sphinganine and C18:1 fatty acid) + UDP-galactose (pyranose) => Galactosylceramide(Comp. B) + UDP  (cytoplasm)
   Genes: 45922

174. Artifical reaction (r850)
   0.5 Galactosylceramide(Comp. A) + 0.5 Galactosylceramide(Comp. B) => Galactosylceramide (Mixture between GALCERA and GALCERB)  (cytoplasm)

175. Dihydroceramide desaturase (r2067), EC 1.14.19.17
   Cerebrin 2 (C18 sphinganine and C18:1 fatty acid) + 2 Intracellular protons + Oxygen => Cerebrin 3 (C18 sphingosine and C18:1 fatty acid) + 2 H2O  (cytoplasm)
   Genes: 1159857

176. Ceramide synthase (r846), EC 2.3.1.24
   Octadecenoyl-CoA + Sphinganine(C20) => Cerebrin 2 (C20 sphinganine and C18:1 fatty acid) + CoA  (cytoplasm)
   Genes: 52868

177. Dihydroceramide desaturase (r2069), EC 1.14.19.17
   Cerebrin 2 (C20 sphinganine and C18:1 fatty acid) + 2 Intracellular protons + Oxygen => Cerebrin 3 (C20 sphingosine and C18:1 fatty acid) + 2 H2O  (cytoplasm)
   Genes: 1159857

178. Ceramide synthase (r853), EC 2.3.1.24
   Octadecenoyl-CoA + Sphinganine(C19:1) => Cerebroside 2 + CoA  (cytoplasm)
   Genes: 52868

179. 2-hydroxyacylsphingosine 1-beta-glucosyltransferase (r854), EC 2.4.1.80
   Cerebroside 2 + UDPglucose => Glucocerebroside 2 + UDP  (cytoplasm)
   Genes: 209752

180. lipid galactosyltransferase (r898), EC 2.4.1.-
   Octadecenoyl-CoA + H2O + UDPglucose <=> CoA + Monoglucosyloxyoctadecenoic acid + UDP  (cytoplasm)

181. Oxidation of C180COA (r2065)
   Octadecenoyl-CoA + NADPH + Oxygen => 2-hydroxy octadecenoyl-CoA + H2O + NADP+  (cytoplasm)

182. Ceramide synthase (r2064)
   2-hydroxy octadecenoyl-CoA + Sphinganine(C18) <=> Cerebrin 2 (C18 sphinganine and a 2-hydroxy C18:1 fatty acid) + CoA  (cytoplasm)

183. 2-hydroxyacylsphingosine 1-beta-galactosyltransferase (r2063), EC 2.4.1.45
   Cerebrin 2 (C18 sphinganine and a 2-hydroxy C18:1 fatty acid) + UDP-galactose (pyranose) <=> Galactosylceramide (C18 sphinganine and 2-hydroxy C18:1 fatty acid) + UDP  (cytoplasm)
   Genes: 45922

184. Dihydroceramide desaturase (r2072), EC 1.14.19.17
   Cerebrin 2 (C18 sphinganine and a 2-hydroxy C18:1 fatty acid) + 2 Intracellular protons + Oxygen => Cerebrin 3 (C18 sphingosine and a 2-hydroxy C18:1 fatty acid) + 2 H2O  (cytoplasm)
   Genes: 1159857

185. 2-hydroxyacylsphingosine 1-beta-galactosyltransferase (r2073), EC 2.4.1.45
   Cerebrin 3 (C18 sphingosine and a 2-hydroxy C18:1 fatty acid) + UDP-galactose (pyranose) <=> Galactosylceramide (C18 sphingosine and 2-hydroxy C18:1 fatty acid) + UDP  (cytoplasm)
   Genes: 45922

186. Carnitine O-acetyltransferase (r686), EC 2.3.1.7
   Octadecanoyl-CoA + Carnitine <=> Octadecanoyl-carnitine + CoA  (cytoplasm)
   Genes: 1169072

187. Serine C-palmitoyltransferase (r833), EC 2.3.1.50
   Octadecanoyl-CoA + L-Serine => 3-dehydrosphinganine(C20) + CO2 + CoA  (cytoplasm)
   Genes: 1098408 or 1113286 or 1130193

188. 3-dehydrosphinganine reductase (r834), EC 1.1.1.102
   3-dehydrosphinganine(C20) + NADPH => Sphinganine(C20) + NADP+  (cytoplasm)
   Genes: 51907

189. Sphingosine hydroxylase/ syringomycin response protein 2 (r835)
   Sphinganine(C20) + NADPH + Oxygen => Phytosphingosine(C20) + H2O + NADP+  (cytoplasm)
   Genes: 1182619